gamma-resorcylate degradation II in an organism or community that the file does not name
Subsystem of MGYG000314960.gff (ParkinsonLab/ChickenGIT_modeling), a genome-scale metabolic model of an organism or community that the file does not name. It holds 3 reactions and 1 gene.

- H+ + NADH + Maleylacetate → NAD + 3-Oxoadipate in the cytosol. 3-oxoadipate:NAD+ oxidoreductase (EC 1.3.1.32), encoded by MGYG000314960_4_14724_16154.
- H+ + NADPH + Maleylacetate → NADP + 3-Oxoadipate in the cytosol. 3-oxoadipate:NADP+ oxidoreductase (EC 1.3.1.32), encoded by MGYG000314960_4_14724_16154.
- H+ + NADH + 5-Methylmaleylacetate → NAD + 2-Methyl-3-oxoadipate in the cytosol. maleylacetate reductase (EC 1.3.1.32), encoded by MGYG000314960_4_14724_16154.